Brevundimonas-naejangsanensis (paromita98/RECONSTRUCTION-OF-GENOME-SCALE-METABOLIC-MODEL): echinatin biosynthesis
Organism: Brevundimonas naejangsanensis
7 reactions.

reaction | equation | compartment | EC | gene rule | PMID
flavanone lyase (decyclizing) | Isosalipurpol => Naringenin | cytosol | 5.5.1.6 | - | -
Flavanone lyase (decyclizing) | 2'-Hydroxychalcone => Flavanone | cytosol | 5.5.1.6 | - | -
flavanone lyase (decyclizing) | Isoliquiritigenin => Liquiritigenin | cytosol | 5.5.1.6 | - | -
flavanone lyase (decyclizing) | Pinocembrin chalcone => Pinocembrin | cytosol | 5.5.1.6 | - | -
flavanone lyase (decyclizing) | Butein => Butin | cytosol | 5.5.1.6 | - | -
Flavanone lyase (decyclizing) | 2'-Hydroxychalcone => (2S)-Flavanone | cytosol | 5.5.1.6 | - | -
Taxofolin isomerase | Taxifolin <=> Alphitonin-c0 | cytosol | 5.5.1.6 | - | -